Pathway: Biosynthesis of secondary metabolites - Enterobacter kobei DSM 13645 (part 1 of 3)
KEGG pathway ekb01110
Organism: Enterobacter kobei DSM 13645 (Prokaryotes > Bacteria > Enterobacteria > Enterobacter)
Projected from a reference pathway through KEGG orthologs, so not all of it need apply to this organism.
Only part of this genome's gene assignments is listed here.
Class: Pathway map

Heme biosynthesis, plants and bacteria, glutamate => heme (module M00121, complete in this genome)
1) L-Glutamate <=> L-Glutamyl-tRNA(Glu). tRNA(Glu) + L-Glutamate + ATP <=> L-Glutamyl-tRNA(Glu) + Diphosphate + AMP (R05578, EC 6.1.1.17). Catalysed by glutamyl-tRNA synthetase: BFV64_16095.
2) L-Glutamyl-tRNA(Glu) <=> (S)-4-Amino-5-oxopentanoate. L-Glutamyl-tRNA(Glu) + NADPH + H+ <=> (S)-4-Amino-5-oxopentanoate + tRNA(Glu) + NADP+ (R04109, EC 1.2.1.70). Catalysed by glutamyl-tRNA reductase: BFV64_13095.
3) (S)-4-Amino-5-oxopentanoate <=> 5-Aminolevulinate. 5-Aminolevulinate <=> (S)-4-Amino-5-oxopentanoate (R02272, EC 5.4.3.8). Catalysed by glutamate-1-semialdehyde 2,1-aminomutase: BFV64_03765.
4) 5-Aminolevulinate <=> Porphobilinogen. 2 5-Aminolevulinate <=> Porphobilinogen + 2 H2O (R00036, EC 4.2.1.24). Catalysed by porphobilinogen synthase: BFV64_04615.
5) Porphobilinogen <=> Hydroxymethylbilane. 4 Porphobilinogen + H2O <=> Hydroxymethylbilane + 4 Ammonia (R00084, EC 2.5.1.61). Catalysed by hydroxymethylbilane synthase: BFV64_22625.
6) Hydroxymethylbilane <=> Uroporphyrinogen III. Hydroxymethylbilane <=> Uroporphyrinogen III + H2O (R03165, EC 4.2.1.75). Catalysed by uroporphyrinogen-III synthase: BFV64_22630.
7) Uroporphyrinogen III <=> Coproporphyrinogen III. Uroporphyrinogen III <=> Coproporphyrinogen III + 4 CO2 (R03197, EC 4.1.1.37). Catalysed by uroporphyrinogen decarboxylase: BFV64_01010.
8) Coproporphyrinogen III <=> Protoporphyrinogen IX. Coproporphyrinogen III + Oxygen <=> Protoporphyrinogen IX + 2 CO2 + 2 H2O (R03220, EC 1.3.3.3). Catalysed by coproporphyrinogen III oxidase: BFV64_16250. Alternatively: Coproporphyrinogen III + 2 S-Adenosyl-L-methionine <=> Protoporphyrinogen IX + 2 CO2 + 2 L-Methionine + 2 5'-Deoxyadenosine (R06895, EC 1.3.98.3). Catalysed by oxygen-independent coproporphyrinogen III oxidase: BFV64_23305.
9) Protoporphyrinogen IX <=> Protoporphyrin. Protoporphyrinogen IX + 3 Quinone <=> Protoporphyrin + 3 Hydroquinone (R09489, EC 1.3.5.3). Catalysed by menaquinone-dependent protoporphyrinogen oxidase: hemG (BFV64_22390).
10) Protoporphyrin <=> Heme. Protoporphyrin + Fe2+ <=> Heme + 2 H+ (R00310, EC 4.98.1.1). Catalysed by protoporphyrin/coproporphyrin ferrochelatase: BFV64_05210.

Valine/isoleucine biosynthesis, pyruvate => valine / 2-oxobutanoate => isoleucine (module M00019, complete in this genome)
1) Pyruvate <=> (S)-2-Acetolactate. (S)-2-Acetolactate + CO2 <=> 2 Pyruvate (R00226, EC 2.2.1.6). Catalysed by acetolactate synthase I/II/III large subunit: BFV64_00165, BFV64_03320, BFV64_19145, BFV64_22785; acetolactate synthase I/III small subunit: BFV64_00170, BFV64_03325; acetolactate synthase II small subunit: ilvM (BFV64_22780).
2) (S)-2-Acetolactate <=> 3-Hydroxy-3-methyl-2-oxobutanoic acid (R05071, EC 1.1.1.86). Catalysed by ketol-acid reductoisomerase: BFV64_22755.
3) 3-Hydroxy-3-methyl-2-oxobutanoic acid <=> (R)-2,3-Dihydroxy-3-methylbutanoate. (R)-2,3-Dihydroxy-3-methylbutanoate + NADP+ <=> 3-Hydroxy-3-methyl-2-oxobutanoic acid + NADPH + H+ (R04440, EC 1.1.1.86). Catalysed by ketol-acid reductoisomerase: BFV64_22755.
- Alternative to steps 2-3: (S)-2-Acetolactate => (R)-2,3-Dihydroxy-3-methylbutanoate. (R)-2,3-Dihydroxy-3-methylbutanoate + NADP+ <=> (S)-2-Acetolactate + NADPH + H+ (R04439, EC 1.1.1.86). Catalysed by ketol-acid reductoisomerase: BFV64_22755.
4) (R)-2,3-Dihydroxy-3-methylbutanoate <=> 3-Methyl-2-oxobutanoic acid. (R)-2,3-Dihydroxy-3-methylbutanoate <=> 3-Methyl-2-oxobutanoic acid + H2O (R04441, EC 4.2.1.9). Catalysed by dihydroxy-acid dehydratase: BFV64_22770.
5) 3-Methyl-2-oxobutanoic acid <=> L-Valine. L-Valine + 2-Oxoglutarate <=> 3-Methyl-2-oxobutanoic acid + L-Glutamate (R01214, EC 2.6.1.42). Catalysed by branched-chain amino acid aminotransferase: BFV64_22775.
6) New starting compound: 2-Oxobutanoate <=> (S)-2-Aceto-2-hydroxybutanoate. Pyruvate + 2-Oxobutanoate <=> (S)-2-Aceto-2-hydroxybutanoate + CO2 (R08648, EC 2.2.1.6). Catalysed by acetolactate synthase I/II/III large subunit: BFV64_00165, BFV64_03320, BFV64_19145, BFV64_22785; acetolactate synthase I/III small subunit: BFV64_00170, BFV64_03325; acetolactate synthase II small subunit: ilvM.
7) (S)-2-Aceto-2-hydroxybutanoate <=> (R)-3-Hydroxy-3-methyl-2-oxopentanoate (R05069, EC 1.1.1.86). Catalysed by ketol-acid reductoisomerase: BFV64_22755.
8) (R)-3-Hydroxy-3-methyl-2-oxopentanoate <=> (R)-2,3-Dihydroxy-3-methylpentanoate. (R)-2,3-Dihydroxy-3-methylpentanoate + NADP+ <=> (R)-3-Hydroxy-3-methyl-2-oxopentanoate + NADPH + H+ (R05068, EC 1.1.1.86). Catalysed by ketol-acid reductoisomerase: BFV64_22755.
9) (R)-2,3-Dihydroxy-3-methylpentanoate <=> (S)-3-Methyl-2-oxopentanoic acid. (R)-2,3-Dihydroxy-3-methylpentanoate <=> (S)-3-Methyl-2-oxopentanoic acid + H2O (R05070, EC 4.2.1.9). Catalysed by dihydroxy-acid dehydratase: BFV64_22770.
10) (S)-3-Methyl-2-oxopentanoic acid <=> L-Isoleucine. L-Isoleucine + 2-Oxoglutarate <=> (S)-3-Methyl-2-oxopentanoic acid + L-Glutamate (R02199, EC 2.6.1.42). Catalysed by branched-chain amino acid aminotransferase: BFV64_22775.

Histidine biosynthesis, PRPP => histidine (module M00026, complete in this genome)
1) 5-Phospho-alpha-D-ribose 1-diphosphate <=> 1-(5-Phospho-D-ribosyl)-ATP. 1-(5-Phospho-D-ribosyl)-ATP + Diphosphate <=> ATP + 5-Phospho-alpha-D-ribose 1-diphosphate (R01071, EC 2.4.2.17). Catalysed by ATP phosphoribosyltransferase: BFV64_14570.
2) 1-(5-Phospho-D-ribosyl)-ATP <=> Phosphoribosyl-AMP. 1-(5-Phospho-D-ribosyl)-ATP + H2O <=> Phosphoribosyl-AMP + Diphosphate (R04035, EC 3.6.1.31). Catalysed by phosphoribosyl-AMP cyclohydrolase / phosphoribosyl-ATP pyrophosphohydrolase: BFV64_14605.
3) Phosphoribosyl-AMP <=> 5-(5-Phospho-D-ribosylaminoformimino)-1-(5-phosphoribosyl)-imidazole-4-carboxamide. Phosphoribosyl-AMP + H2O <=> 5-(5-Phospho-D-ribosylaminoformimino)-1-(5-phosphoribosyl)-imidazole-4-carboxamide (R04037, EC 3.5.4.19). Catalysed by phosphoribosyl-AMP cyclohydrolase / phosphoribosyl-ATP pyrophosphohydrolase: BFV64_14605.
4) 5-(5-Phospho-D-ribosylaminoformimino)-1-(5-phosphoribosyl)-imidazole-4-carboxamide <=> N-(5'-Phospho-D-1'-ribulosylformimino)-5-amino-1-(5''-phospho-D-ribosyl)-4-imidazolecarboxamide (R04640, EC 5.3.1.16). Catalysed by phosphoribosylformimino-5-aminoimidazole carboxamide ribotide isomerase: BFV64_14595.
5) N-(5'-Phospho-D-1'-ribulosylformimino)-5-amino-1-(5''-phospho-D-ribosyl)-4-imidazolecarboxamide <=> D-erythro-1-(Imidazol-4-yl)glycerol 3-phosphate. N-(5'-Phospho-D-1'-ribulosylformimino)-5-amino-1-(5''-phospho-D-ribosyl)-4-imidazolecarboxamide + L-Glutamine <=> D-erythro-1-(Imidazol-4-yl)glycerol 3-phosphate + 1-(5'-Phosphoribosyl)-5-amino-4-imidazolecarboxamide + L-Glutamate (R04558, EC 4.3.2.10). Catalysed by imidazole glycerol-phosphate synthase subunit HisF: BFV64_14600; imidazole glycerol-phosphate synthase subunit HisH: BFV64_14590.
6) D-erythro-1-(Imidazol-4-yl)glycerol 3-phosphate <=> 3-(Imidazol-4-yl)-2-oxopropyl phosphate. D-erythro-1-(Imidazol-4-yl)glycerol 3-phosphate <=> 3-(Imidazol-4-yl)-2-oxopropyl phosphate + H2O (R03457, EC 4.2.1.19). Catalysed by imidazoleglycerol-phosphate dehydratase / histidinol-phosphatase: BFV64_14585.
7) 3-(Imidazol-4-yl)-2-oxopropyl phosphate <=> L-Histidinol phosphate. L-Histidinol phosphate + 2-Oxoglutarate <=> 3-(Imidazol-4-yl)-2-oxopropyl phosphate + L-Glutamate (R03243, EC 2.6.1.9). Catalysed by histidinol-phosphate aminotransferase: BFV64_14580.
8) L-Histidinol phosphate <=> L-Histidinol. L-Histidinol phosphate + H2O <=> L-Histidinol + Orthophosphate (R03013, EC 3.1.3.15). Catalysed by imidazoleglycerol-phosphate dehydratase / histidinol-phosphatase: BFV64_14585.
9) L-Histidinol <=> L-Histidinal. L-Histidinol + NAD+ <=> L-Histidinal + NADH + H+ (R03012, EC 1.1.1.23). Catalysed by histidinol dehydrogenase: BFV64_14575.
10) L-Histidinal <=> L-Histidine. L-Histidinal + H2O + NAD+ <=> L-Histidine + NADH + H+ (R01163, EC 1.1.1.23). Catalysed by histidinol dehydrogenase: BFV64_14575.

Riboflavin biosynthesis, plants and bacteria, GTP => riboflavin/FMN/FAD (module M00125, complete in this genome)
1) GTP <=> 2,5-Diamino-6-(5-phospho-D-ribosylamino)pyrimidin-4(3H)-one. GTP + 4 H2O <=> Formate + 2,5-Diamino-6-(5-phospho-D-ribosylamino)pyrimidin-4(3H)-one + 2 Orthophosphate (R00425, EC 3.5.4.25). Catalysed by GTP cyclohydrolase II: BFV64_12405.
2) 2,5-Diamino-6-(5-phospho-D-ribosylamino)pyrimidin-4(3H)-one <=> 5-Amino-6-(5'-phosphoribosylamino)uracil. 2,5-Diamino-6-(5-phospho-D-ribosylamino)pyrimidin-4(3H)-one + H2O <=> 5-Amino-6-(5'-phosphoribosylamino)uracil + Ammonia (R03459, EC 3.5.4.26). Catalysed by diaminohydroxyphosphoribosylaminopyrimidine deaminase / 5-amino-6-(5-phosphoribosylamino)uracil reductase: BFV64_04835.
3) 5-Amino-6-(5'-phosphoribosylamino)uracil <=> 5-Amino-6-(5'-phospho-D-ribitylamino)uracil. 5-Amino-6-(5'-phospho-D-ribitylamino)uracil + NADP+ <=> 5-Amino-6-(5'-phosphoribosylamino)uracil + NADPH + H+ (R03458, EC 1.1.1.193). Catalysed by diaminohydroxyphosphoribosylaminopyrimidine deaminase / 5-amino-6-(5-phosphoribosylamino)uracil reductase: BFV64_04835.
4) 5-Amino-6-(5'-phospho-D-ribitylamino)uracil <=> 5-Amino-6-(1-D-ribitylamino)uracil. 5-Amino-6-(5'-phospho-D-ribitylamino)uracil + H2O <=> 5-Amino-6-(1-D-ribitylamino)uracil + Orthophosphate (R07280, EC 3.1.3.104). Catalysed by FMN hydrolase / 5-amino-6-(5-phospho-D-ribitylamino)uracil phosphatase: BFV64_06945; FMN hydrolase / 5-amino-6-(5-phospho-D-ribitylamino)uracil phosphatase: BFV64_22590.
5) New starting compound: D-Ribulose 5-phosphate <=> L-3,4-Dihydroxybutan-2-one 4-phosphate. D-Ribulose 5-phosphate <=> L-3,4-Dihydroxybutan-2-one 4-phosphate + Formate (R07281, EC 4.1.99.12). Catalysed by 3,4-dihydroxy 2-butanone 4-phosphate synthase: BFV64_19730.
6) 5-Amino-6-(1-D-ribitylamino)uracil + L-3,4-Dihydroxybutan-2-one 4-phosphate <=> 6,7-Dimethyl-8-(D-ribityl)lumazine. 5-Amino-6-(1-D-ribitylamino)uracil + L-3,4-Dihydroxybutan-2-one 4-phosphate <=> 6,7-Dimethyl-8-(D-ribityl)lumazine + 2 H2O + Orthophosphate (R04457, EC 2.5.1.78). Catalysed by 6,7-dimethyl-8-ribityllumazine synthase: BFV64_04840.
7) 6,7-Dimethyl-8-(D-ribityl)lumazine <=> Riboflavin. 2 6,7-Dimethyl-8-(D-ribityl)lumazine <=> Riboflavin + 5-Amino-6-(1-D-ribitylamino)uracil (R00066, EC 2.5.1.9). Catalysed by riboflavin synthase: BFV64_09610.
8) Riboflavin <=> FMN. ATP + Riboflavin <=> ADP + FMN (R00549, EC 2.7.1.26). Catalysed by riboflavin kinase / FMN adenylyltransferase: BFV64_03115.
9) FMN <=> FAD. ATP + FMN <=> Diphosphate + FAD (R00161, EC 2.7.7.2). Catalysed by riboflavin kinase / FMN adenylyltransferase: BFV64_03115.

Menaquinone biosynthesis, chorismate (+ polyprenyl-PP) => menaquinol (module M00116, complete in this genome)
1) Chorismate <=> Isochorismate (R01717, EC 5.4.4.2). Catalysed by isochorismate synthase: BFV64_05735; menaquinone-specific isochorismate synthase: BFV64_15605.
2) Isochorismate <=> 2-Succinyl-5-enolpyruvyl-6-hydroxy-3-cyclohexene-1-carboxylate. Isochorismate + 2-Oxoglutarate <=> 2-Succinyl-5-enolpyruvyl-6-hydroxy-3-cyclohexene-1-carboxylate + CO2 (R08165, EC 2.2.1.9). Catalysed by 2-succinyl-5-enolpyruvyl-6-hydroxy-3-cyclohexene-1-carboxylate synthase: BFV64_15600.
3) 2-Succinyl-5-enolpyruvyl-6-hydroxy-3-cyclohexene-1-carboxylate <=> (1R,6R)-6-Hydroxy-2-succinylcyclohexa-2,4-diene-1-carboxylate. 2-Succinyl-5-enolpyruvyl-6-hydroxy-3-cyclohexene-1-carboxylate <=> (1R,6R)-6-Hydroxy-2-succinylcyclohexa-2,4-diene-1-carboxylate + Pyruvate (R08166, EC 4.2.99.20). Catalysed by 2-succinyl-6-hydroxy-2,4-cyclohexadiene-1-carboxylate synthase: BFV64_15595.
4) (1R,6R)-6-Hydroxy-2-succinylcyclohexa-2,4-diene-1-carboxylate <=> 2-Succinylbenzoate. 2-Succinylbenzoate + H2O <=> (1R,6R)-6-Hydroxy-2-succinylcyclohexa-2,4-diene-1-carboxylate (R04031, EC 4.2.1.113). Catalysed by o-succinylbenzoate synthase: BFV64_15585.
5) 2-Succinylbenzoate <=> 2-Succinylbenzoyl-CoA. ATP + 2-Succinylbenzoate + CoA <=> AMP + Diphosphate + 2-Succinylbenzoyl-CoA (R04030, EC 6.2.1.26). Catalysed by o-succinylbenzoate---CoA ligase: BFV64_15580.
6) 2-Succinylbenzoyl-CoA <=> 1,4-Dihydroxy-2-naphthoyl-CoA. 2-Succinylbenzoyl-CoA <=> 1,4-Dihydroxy-2-naphthoyl-CoA + H2O (R07263, EC 4.1.3.36). Catalysed by naphthoate synthase: BFV64_15590.
7) 1,4-Dihydroxy-2-naphthoyl-CoA <=> 1,4-Dihydroxy-2-naphthoate. 1,4-Dihydroxy-2-naphthoyl-CoA + H2O <=> 1,4-Dihydroxy-2-naphthoate + CoA (R07262, EC 3.1.2.28). Catalysed by 1,4-dihydroxy-2-naphthoyl-CoA hydrolase: BFV64_09405.
8) 1,4-Dihydroxy-2-naphthoate + all-trans-Polyprenyl diphosphate <=> Demethylmenaquinol. all-trans-Polyprenyl diphosphate + 1,4-Dihydroxy-2-naphthoate <=> Demethylmenaquinol + Diphosphate + CO2 (R10757, EC 2.5.1.74). Catalysed by 1,4-dihydroxy-2-naphthoate polyprenyltransferase: BFV64_22970.
9) Demethylmenaquinol <=> Menaquinol. Demethylmenaquinol + S-Adenosyl-L-methionine <=> Menaquinol + S-Adenosyl-L-homocysteine (R09736, EC 2.1.1.163). Catalysed by demethylmenaquinone methyltransferase / 2-methoxy-6-polyprenyl-1,4-benzoquinol methylase: BFV64_22465.

C5 isoprenoid biosynthesis, non-mevalonate pathway (module M00096, complete in this genome)
1) D-Glyceraldehyde 3-phosphate + Pyruvate <=> 1-Deoxy-D-xylulose 5-phosphate. Pyruvate + D-Glyceraldehyde 3-phosphate <=> 1-Deoxy-D-xylulose 5-phosphate + CO2 (R05636, EC 2.2.1.7). Catalysed by 1-deoxy-D-xylulose-5-phosphate synthase: BFV64_04860.
2) 1-Deoxy-D-xylulose 5-phosphate <=> 2-C-Methyl-D-erythritol 4-phosphate. 2-C-Methyl-D-erythritol 4-phosphate + NADP+ <=> 1-Deoxy-D-xylulose 5-phosphate + NADPH + H+ (R05688, EC 1.1.1.267). Catalysed by 1-deoxy-D-xylulose-5-phosphate reductoisomerase: BFV64_03855.
3) 2-C-Methyl-D-erythritol 4-phosphate <=> 4-(Cytidine 5'-diphospho)-2-C-methyl-D-erythritol. 2-C-Methyl-D-erythritol 4-phosphate + CTP <=> 4-(Cytidine 5'-diphospho)-2-C-methyl-D-erythritol + Diphosphate (R05633, EC 2.7.7.60). Catalysed by 2-C-methyl-D-erythritol 4-phosphate cytidylyltransferase: BFV64_18495.
4) 4-(Cytidine 5'-diphospho)-2-C-methyl-D-erythritol <=> 2-Phospho-4-(cytidine 5'-diphospho)-2-C-methyl-D-erythritol. 4-(Cytidine 5'-diphospho)-2-C-methyl-D-erythritol + ATP <=> 2-Phospho-4-(cytidine 5'-diphospho)-2-C-methyl-D-erythritol + ADP (R05634, EC 2.7.1.148). Catalysed by 4-diphosphocytidyl-2-C-methyl-D-erythritol kinase: BFV64_13105.
5) 2-Phospho-4-(cytidine 5'-diphospho)-2-C-methyl-D-erythritol <=> 2-C-Methyl-D-erythritol 2,4-cyclodiphosphate. 2-Phospho-4-(cytidine 5'-diphospho)-2-C-methyl-D-erythritol <=> 2-C-Methyl-D-erythritol 2,4-cyclodiphosphate + CMP (R05637, EC 4.6.1.12). Catalysed by 2-C-methyl-D-erythritol 2,4-cyclodiphosphate synthase: BFV64_18490.
6) 2-C-Methyl-D-erythritol 2,4-cyclodiphosphate <=> 1-Hydroxy-2-methyl-2-butenyl 4-diphosphate. 2-C-Methyl-D-erythritol 2,4-cyclodiphosphate + 2 Reduced ferredoxin <=> 1-Hydroxy-2-methyl-2-butenyl 4-diphosphate + H2O + 2 Oxidized ferredoxin (R08689, EC 1.17.7.1). Catalysed by (E)-4-hydroxy-3-methylbut-2-enyl-diphosphate synthase: BFV64_16585. Alternatively: 1-Hydroxy-2-methyl-2-butenyl 4-diphosphate + H2O + Oxidized flavodoxin <=> 2-C-Methyl-D-erythritol 2,4-cyclodiphosphate + Reduced flavodoxin (R10859, EC 1.17.7.3). Catalysed by (E)-4-hydroxy-3-methylbut-2-enyl-diphosphate synthase: BFV64_16585.
7) 1-Hydroxy-2-methyl-2-butenyl 4-diphosphate <=> Isopentenyl diphosphate. 1-Hydroxy-2-methyl-2-butenyl 4-diphosphate + 2 Reduced ferredoxin + 2 H+ <=> Isopentenyl diphosphate + 2 Oxidized ferredoxin + H2O (R05884, EC 1.17.7.4). Catalysed by 4-hydroxy-3-methylbut-2-en-1-yl diphosphate reductase: BFV64_03135.
8) Isopentenyl diphosphate <=> Dimethylallyl diphosphate (R01123, EC 5.3.3.2). Catalysed by isopentenyl-diphosphate Delta-isomerase: BFV64_18965.

Ubiquinone biosynthesis, prokaryotes, chorismate (+ polyprenyl-PP) => ubiquinol (module M00117, complete in this genome)
1) Chorismate <=> 4-Hydroxybenzoate. 4-Hydroxybenzoate + Pyruvate <=> Chorismate (R01302, EC 4.1.3.40). Catalysed by chorismate lyase: BFV64_01195.
2) 4-Hydroxybenzoate + all-trans-Polyprenyl diphosphate <=> 4-Hydroxy-3-polyprenylbenzoate. all-trans-Polyprenyl diphosphate + 4-Hydroxybenzoate <=> 4-Hydroxy-3-polyprenylbenzoate + Diphosphate (R05000, EC 2.5.1.39). Catalysed by 4-hydroxybenzoate polyprenyltransferase: BFV64_01200.
3) 4-Hydroxy-3-polyprenylbenzoate <=> 2-Polyprenylphenol. 2-Polyprenylphenol + CO2 <=> 4-Hydroxy-3-polyprenylbenzoate (R04985, EC 4.1.1.98). Catalysed by 4-hydroxy-3-polyprenylbenzoate decarboxylase: BFV64_22425; flavin prenyltransferase: BFV64_15840, BFV64_18440.
4) 2-Polyprenylphenol <=> 2-Polyprenyl-6-hydroxyphenol. 2-Polyprenylphenol + NADPH + H+ + Oxygen <=> 2-Polyprenyl-6-hydroxyphenol + NADP+ + H2O (R08768, EC 1.14.13.240). Catalysed by 2-polyprenylphenol 6-hydroxylase: BFV64_19050.
5) 2-Polyprenyl-6-hydroxyphenol <=> 2-Polyprenyl-6-methoxyphenol. 2-Polyprenyl-6-hydroxyphenol + S-Adenosyl-L-methionine <=> 2-Polyprenyl-6-methoxyphenol + S-Adenosyl-L-homocysteine (R08769, EC 2.1.1.222). Catalysed by 2-polyprenyl-6-hydroxyphenyl methylase / 3-demethylubiquinone-9 3-methyltransferase: BFV64_15500.
6) 2-Polyprenyl-6-methoxyphenol <=> 2-Methoxy-6-all-trans-polyprenyl-1,4-benzoquinol. Reaction R12658.
7) 2-Methoxy-6-all-trans-polyprenyl-1,4-benzoquinol <=> 5-Methoxy-2-methyl-3-(all-trans-polyprenyl)benzene-1,4-diol. S-Adenosyl-L-methionine + 2-Methoxy-6-all-trans-polyprenyl-1,4-benzoquinol <=> S-Adenosyl-L-homocysteine + 5-Methoxy-2-methyl-3-(all-trans-polyprenyl)benzene-1,4-diol (R09737, EC 2.1.1.201). Catalysed by demethylmenaquinone methyltransferase / 2-methoxy-6-polyprenyl-1,4-benzoquinol methylase: BFV64_22465.
8) 5-Methoxy-2-methyl-3-(all-trans-polyprenyl)benzene-1,4-diol <=> 3-Demethylubiquinol. 5-Methoxy-2-methyl-3-(all-trans-polyprenyl)benzene-1,4-diol + Reduced acceptor + Oxygen <=> 3-Demethylubiquinol + Acceptor + H2O (R12067, EC 1.14.99.60). Catalysed by 3-demethoxyubiquinol 3-hydroxylase: ubiF (BFV64_06060).
9) 3-Demethylubiquinol <=> Ubiquinol. S-Adenosyl-L-methionine + 3-Demethylubiquinol <=> S-Adenosyl-L-homocysteine + Ubiquinol (R12657, EC 2.1.1.64). Catalysed by 2-polyprenyl-6-hydroxyphenyl methylase / 3-demethylubiquinone-9 3-methyltransferase: BFV64_15500.

Siroheme biosynthesis, glutamyl-tRNA => siroheme (module M00846, complete in this genome)
1) L-Glutamyl-tRNA(Glu) <=> (S)-4-Amino-5-oxopentanoate. Reaction R04109 (BFV64_13095), as in step 2 of module M00121.
2) (S)-4-Amino-5-oxopentanoate <=> 5-Aminolevulinate. Reaction R02272 (BFV64_03765), as in step 3 of module M00121.
3) 5-Aminolevulinate <=> Porphobilinogen. Reaction R00036 (BFV64_04615), as in step 4 of module M00121.
4) Porphobilinogen <=> Hydroxymethylbilane. Reaction R00084 (BFV64_22625), as in step 5 of module M00121.
5) Hydroxymethylbilane <=> Uroporphyrinogen III. Reaction R03165 (BFV64_22630), as in step 6 of module M00121.
6) Uroporphyrinogen III <=> Precorrin 2. 2 S-Adenosyl-L-methionine + Uroporphyrinogen III <=> 2 S-Adenosyl-L-homocysteine + Precorrin 2 (R03194, EC 2.1.1.107). Catalysed by uroporphyrin-III C-methyltransferase / precorrin-2 dehydrogenase / sirohydrochlorin ferrochelatase: BFV64_18525, BFV64_21835; uroporphyrin-III C-methyltransferase: BFV64_22635.
7) Precorrin 2 <=> Sirohydrochlorin. Precorrin 2 + NAD+ <=> Sirohydrochlorin + NADH + H+ (R03947, EC 1.3.1.76). Catalysed by uroporphyrin-III C-methyltransferase / precorrin-2 dehydrogenase / sirohydrochlorin ferrochelatase: BFV64_18525, BFV64_21835.
8) Sirohydrochlorin <=> Siroheme. Siroheme + 2 H+ <=> Fe2+ + Sirohydrochlorin (R02864, EC 4.99.1.4). Catalysed by uroporphyrin-III C-methyltransferase / precorrin-2 dehydrogenase / sirohydrochlorin ferrochelatase: BFV64_18525, BFV64_21835.

Shikimate pathway, phosphoenolpyruvate + erythrose-4P => chorismate (module M00022, complete in this genome)
1) Phosphoenolpyruvate + D-Erythrose 4-phosphate <=> 2-Dehydro-3-deoxy-D-arabino-heptonate 7-phosphate. Phosphoenolpyruvate + D-Erythrose 4-phosphate + H2O <=> 2-Dehydro-3-deoxy-D-arabino-heptonate 7-phosphate + Orthophosphate (R01826, EC 2.5.1.54). Catalysed by 3-deoxy-7-phosphoheptulonate synthase: BFV64_06415, BFV64_09365, BFV64_17095.
2) 2-Dehydro-3-deoxy-D-arabino-heptonate 7-phosphate <=> 3-Dehydroquinate. 2-Dehydro-3-deoxy-D-arabino-heptonate 7-phosphate <=> 3-Dehydroquinate + Orthophosphate (R03083, EC 4.2.3.4). Catalysed by 3-dehydroquinate synthase: BFV64_21870.
3) 3-Dehydroquinate <=> 3-Dehydroshikimate. 3-Dehydroquinate <=> 3-Dehydroshikimate + H2O (R03084, EC 4.2.1.10). Catalysed by 3-dehydroquinate dehydratase II: BFV64_21195.
4) 3-Dehydroshikimate <=> Shikimate. Shikimate + NADP+ <=> 3-Dehydroshikimate + NADPH + H+ (R02413, EC 1.1.1.25). Catalysed by shikimate dehydrogenase: BFV64_21345.
5) Shikimate <=> Shikimate 3-phosphate. ATP + Shikimate <=> ADP + Shikimate 3-phosphate (R02412, EC 2.7.1.71). Catalysed by shikimate kinase: BFV64_04700, BFV64_21875.
6) Shikimate 3-phosphate <=> 5-O-(1-Carboxyvinyl)-3-phosphoshikimate. Phosphoenolpyruvate + Shikimate 3-phosphate <=> Orthophosphate + 5-O-(1-Carboxyvinyl)-3-phosphoshikimate (R03460, EC 2.5.1.19). Catalysed by 3-phosphoshikimate 1-carboxyvinyltransferase: BFV64_07325.
7) 5-O-(1-Carboxyvinyl)-3-phosphoshikimate <=> Chorismate. 5-O-(1-Carboxyvinyl)-3-phosphoshikimate <=> Chorismate + Orthophosphate (R01714, EC 4.2.3.5). Catalysed by chorismate synthase: BFV64_15930.

Tryptophan biosynthesis, chorismate => tryptophan (module M00023, complete in this genome)
1) Chorismate <=> Anthranilate. Chorismate + Ammonia <=> Anthranilate + Pyruvate + H2O (R00985, EC 4.1.3.27). Catalysed by anthranilate synthase component I: BFV64_12475; anthranilate synthase/phosphoribosyltransferase: BFV64_12480. Alternatively: Chorismate + L-Glutamine <=> Anthranilate + Pyruvate + L-Glutamate (R00986, EC 4.1.3.27). Catalysed by anthranilate synthase component I: BFV64_12475; anthranilate synthase/phosphoribosyltransferase: BFV64_12480.
2) Anthranilate <=> N-(5-Phospho-D-ribosyl)anthranilate. N-(5-Phospho-D-ribosyl)anthranilate + Diphosphate <=> Anthranilate + 5-Phospho-alpha-D-ribose 1-diphosphate (R01073, EC 2.4.2.18). Catalysed by anthranilate synthase/phosphoribosyltransferase: BFV64_12480.
3) N-(5-Phospho-D-ribosyl)anthranilate <=> 1-(2-Carboxyphenylamino)-1-deoxy-D-ribulose 5-phosphate (R03509, EC 5.3.1.24). Catalysed by indole-3-glycerol phosphate synthase / phosphoribosylanthranilate isomerase: BFV64_12485.
4) 1-(2-Carboxyphenylamino)-1-deoxy-D-ribulose 5-phosphate <=> Indoleglycerol phosphate. 1-(2-Carboxyphenylamino)-1-deoxy-D-ribulose 5-phosphate <=> Indoleglycerol phosphate + CO2 + H2O (R03508, EC 4.1.1.48). Catalysed by indole-3-glycerol phosphate synthase / phosphoribosylanthranilate isomerase: BFV64_12485.
5) Indoleglycerol phosphate <=> L-Tryptophan. L-Serine + Indoleglycerol phosphate <=> L-Tryptophan + D-Glyceraldehyde 3-phosphate + H2O (R02722, EC 4.2.1.20). Catalysed by tryptophan synthase alpha chain: BFV64_12495; tryptophan synthase beta chain: BFV64_12490.

Glyoxylate cycle (module M00012, complete in this genome)
1) Acetyl-CoA + Oxaloacetate <=> Citrate. Citrate + CoA <=> Acetyl-CoA + H2O + Oxaloacetate (R00351, EC 2.3.3.1). Catalysed by citrate synthase: BFV64_06250.
2) Citrate <=> cis-Aconitate. Citrate <=> cis-Aconitate + H2O (R01325, EC 4.2.1.3). Catalysed by aconitate hydratase 2 / 2-methylisocitrate dehydratase: BFV64_03535; aconitate hydratase A / 2-methylisocitrate dehydratase: BFV64_12410.
3) cis-Aconitate <=> Isocitrate. Isocitrate <=> cis-Aconitate + H2O (R01900, EC 4.2.1.3). Catalysed by aconitate hydratase 2 / 2-methylisocitrate dehydratase: BFV64_03535; aconitate hydratase A / 2-methylisocitrate dehydratase: BFV64_12410.
4) Isocitrate <=> Glyoxylate. Isocitrate <=> Succinate + Glyoxylate (R00479, EC 4.1.3.1). Catalysed by isocitrate/methylisocitrate lyase: BFV64_01080.
5) Acetyl-CoA + Glyoxylate <=> (S)-Malate. (S)-Malate + CoA <=> Acetyl-CoA + H2O + Glyoxylate (R00472, EC 2.3.3.9). Catalysed by malate synthase: BFV64_01075.
6) (S)-Malate <=> Oxaloacetate. (S)-Malate + NAD+ <=> Oxaloacetate + NADH + H+ (R00342, EC 1.1.1.37). Catalysed by malate dehydrogenase: BFV64_21085.

Threonine biosynthesis, aspartate => homoserine => threonine (module M00018, complete in this genome)
1) L-Aspartate <=> 4-Phospho-L-aspartate. ATP + L-Aspartate <=> ADP + 4-Phospho-L-aspartate (R00480, EC 2.7.2.4). Catalysed by aspartate kinase: BFV64_01130; bifunctional aspartokinase / homoserine dehydrogenase 1: BFV64_03035; bifunctional aspartokinase / homoserine dehydrogenase 2: BFV64_22925.
2) 4-Phospho-L-aspartate <=> L-Aspartate 4-semialdehyde. L-Aspartate 4-semialdehyde + Orthophosphate + NADP+ <=> 4-Phospho-L-aspartate + NADPH + H+ (R02291, EC 1.2.1.11). Catalysed by aspartate-semialdehyde dehydrogenase: BFV64_10495, BFV64_22075.
3) L-Aspartate 4-semialdehyde <=> L-Homoserine. L-Homoserine + NAD+ <=> L-Aspartate 4-semialdehyde + NADH + H+ (R01773, EC 1.1.1.3). Catalysed by bifunctional aspartokinase / homoserine dehydrogenase 1: BFV64_03035; bifunctional aspartokinase / homoserine dehydrogenase 2: BFV64_22925. Alternatively: L-Homoserine + NADP+ <=> L-Aspartate 4-semialdehyde + NADPH + H+ (R01775, EC 1.1.1.3). Catalysed by bifunctional aspartokinase / homoserine dehydrogenase 1: BFV64_03035; bifunctional aspartokinase / homoserine dehydrogenase 2: BFV64_22925.
4) L-Homoserine <=> O-Phospho-L-homoserine. ATP + L-Homoserine <=> ADP + O-Phospho-L-homoserine (R01771, EC 2.7.1.39). Catalysed by homoserine kinase: BFV64_03040.
5) O-Phospho-L-homoserine <=> L-Threonine. O-Phospho-L-homoserine + H2O <=> L-Threonine + Orthophosphate (R01466, EC 4.2.3.1). Catalysed by threonine synthase: BFV64_03045.

Trehalose biosynthesis, D-glucose-1P => trehalose (module M00565, complete in this genome)
1) D-Glucose 1-phosphate <=> ADP-glucose. ATP + D-Glucose 1-phosphate <=> Diphosphate + ADP-glucose (R00948, EC 2.7.7.27). Catalysed by glucose-1-phosphate adenylyltransferase: BFV64_22060.
2) ADP-glucose <=> Amylose. ADP-glucose + Amylose <=> ADP + Amylose (R02421, EC 2.4.1.21). Catalysed by starch synthase: BFV64_22055.
3) Amylose <=> Starch (R02110, EC 2.4.1.18). Catalysed by 1,4-alpha-glucan branching enzyme: BFV64_22070.
4) Starch <=> Maltodextrin. Starch + n H2O <=> (n+1) Maltodextrin (R11261, EC 3.2.1.68). Catalysed by isoamylase: BFV64_11565.
5) Maltodextrin <=> 1-alpha-D-[(1->4)-alpha-D-Glucosyl](n-1)-alpha-D-glucopyranoside (R01824, EC 5.4.99.15). Catalysed by (1->4)-alpha-D-glucan 1-alpha-D-glucosylmutase: BFV64_11570.
6) 1-alpha-D-[(1->4)-alpha-D-Glucosyl](n-1)-alpha-D-glucopyranoside <=> alpha,alpha-Trehalose. 1-alpha-D-[(1->4)-alpha-D-Glucosyl](n-1)-alpha-D-glucopyranoside + H2O <=> alpha,alpha-Trehalose + Maltodextrin (R11256, EC 3.2.1.141). Catalysed by maltooligosyltrehalose trehalohydrolase: BFV64_11575.

Pantothenate biosynthesis, valine/L-aspartate => pantothenate (module M00119, complete in this genome)
1) L-Valine <=> 3-Methyl-2-oxobutanoic acid. Reaction R01214 (BFV64_22775), as in step 5 of module M00019.
2) 3-Methyl-2-oxobutanoic acid <=> 2-Dehydropantoate. 5,10-Methylenetetrahydrofolate + 3-Methyl-2-oxobutanoic acid + H2O <=> Tetrahydrofolate + 2-Dehydropantoate (R01226, EC 2.1.2.11). Catalysed by 3-methyl-2-oxobutanoate hydroxymethyltransferase: BFV64_03675.
3) 2-Dehydropantoate <=> (R)-Pantoate. (R)-Pantoate + NADP+ <=> 2-Dehydropantoate + NADPH + H+ (R02472, EC 1.1.1.169). Catalysed by 2-dehydropantoate 2-reductase: BFV64_04885.
4) New starting compound: L-Aspartate <=> beta-Alanine. L-Aspartate <=> beta-Alanine + CO2 (R00489, EC 4.1.1.11). Catalysed by aspartate 1-decarboxylase: BFV64_03665.
5) (R)-Pantoate + beta-Alanine <=> Pantothenate. ATP + (R)-Pantoate + beta-Alanine <=> AMP + Diphosphate + Pantothenate (R02473, EC 6.3.2.1). Catalysed by pantoate--beta-alanine ligase: BFV64_03670.

Leucine biosynthesis, 2-oxoisovalerate => 2-oxoisocaproate (module M00432, complete in this genome)
1) 3-Methyl-2-oxobutanoic acid + Acetyl-CoA <=> alpha-Isopropylmalate. alpha-Isopropylmalate + CoA <=> Acetyl-CoA + 3-Methyl-2-oxobutanoic acid + H2O (R01213, EC 2.3.3.13). Catalysed by 2-isopropylmalate synthase: BFV64_03305.
2) alpha-Isopropylmalate <=> (2R,3S)-3-Isopropylmalate. alpha-Isopropylmalate <=> 2-Isopropylmaleate + H2O (R03968, EC 4.2.1.33). Catalysed by 3-isopropylmalate/(R)-2-methylmalate dehydratase large subunit: BFV64_03295; 3-isopropylmalate/(R)-2-methylmalate dehydratase small subunit: BFV64_03290. Then: (2R,3S)-3-Isopropylmalate <=> 2-Isopropylmaleate + H2O (R04001, EC 4.2.1.33). Catalysed by 3-isopropylmalate/(R)-2-methylmalate dehydratase large subunit: BFV64_03295; 3-isopropylmalate/(R)-2-methylmalate dehydratase small subunit: BFV64_03290.
